Path2Models BMID000000142760: Biosynthesis of ansamycins
Organism: Mycobacterium massiliense str. GO 06
1 reaction and 1 gene.
The model assigns no subsystems; reactions are grouped by the KEGG pathway of their KEGG reaction, so a group may be only a fragment of its pathway. Arrows are two-way because the pipeline did not curate directions.

reaction | equation | compartment | EC | gene rule | PMID
MNXR60191_i: sedoheptulose-7-phosphate:D-glyceraldehyde-3-phosphate glycolaldehydetransferase | sedoheptulose 7-phosphate(2-) + 1-deoxy-1-imino-D-erythrose 4-phosphate <=> 3-amino-3-deoxy-D-fructose 6-phosphate + D-ribose 5-phosphate | intracellular | 2.2.1.-, 2.2.1.1 | MYCMA_1510 | -